ATP-driven transport in Clostridium stercorarium subsp stercorarium DSM 8532
Subsystem of EMBL GEMs Clostridium stercorarium subsp stercorarium DSM 8532, a genome-scale metabolic model of Clostridium stercorarium subsp stercorarium DSM 8532. It holds 3 reactions and 11 genes.
The model file names no subsystems; reactions are grouped by the subsystem or pathway that their identifiers have in BiGG, VMH, KEGG or MetaCyc, so a group may be only a fragment of its pathway.

- ATP [cytosol] + H2O [cytosol] + L-Arginine [extracellular space] -> ADP [cytosol] + L-Arginine [cytosol] + H+ [cytosol] + Phosphate [cytosol]. L-arginine transport via ABC system (EC 3.6.3.21), encoded by WP_015358683.1 and WP_015358685.1 and WP_015359359.1.
- ATP [cytosol] + H2O [cytosol] + Raffinose [extracellular space] -> ADP [cytosol] + H+ [cytosol] + Phosphate [cytosol] + Raffinose [cytosol]. Raffinose transport via ABC system (import), encoded by WP_015357844.1 and WP_015358574.1 and WP_015358663.1.
- ATP [cytosol] + H2O [cytosol] + L-Threonine [extracellular space] -> ADP [cytosol] + H+ [cytosol] + Phosphate [cytosol] + L-Threonine [cytosol]. L-threonine transport via ABC system, encoded by WP_015358687.1 and WP_015358688.1 and WP_015358689.1 and WP_015358690.1 and WP_015358691.1.

Genes: WP_015358683.1, WP_015358685.1, WP_015359359.1, WP_015357844.1, WP_015358574.1, WP_015358663.1, WP_015358687.1, WP_015358688.1, WP_015358689.1, WP_015358690.1, WP_015358691.1